One subsystem of filtered-Reactions.tbl (DriesClose/Validation-PaRMMoSaHN), a genome-scale metabolic model of an organism or community that the file does not name: 19 reactions and 4 genes.

1. ATP:2'-deoxy-5-hydroxymethylcytidine-5'-diphosphate phosphotransferase, EC 2.7.4.6
   ATP + 2'-Deoxy-5-hydroxymethylcytidine-5'-diphosphate <-> ADP + 2'-Deoxy-5-hydroxymethylcytidine-5'-triphosphate  (cytosol)
   Genes: OCPOBL_24870
   KEGG R00139; MetaNetX MNXR106405

2. ATP:UDP phosphotransferase, EC 2.7.4.6
   ATP + UDP <-> ADP + UTP  (cytosol)
   Genes: OCPOBL_24870
   KEGG R00156; MetaNetX MNXR101935

3. ATP:GDP phosphotransferase, EC 2.7.4.6
   ATP + GDP <-> ADP + GTP  (cytosol)
   Genes: OCPOBL_24870
   KEGG R00330; MetaNetX MNXR96119

4. ATP:nucleoside-diphosphate phosphotransferase, EC 2.7.4.6
   ATP + NDP <-> ADP + NTP  (cytosol)
   Genes: OCPOBL_24870
   KEGG R00331; MetaNetX MNXR106478

5. ATP:CDP phosphotransferase, EC 2.7.4.6
   ATP + CDP <-> ADP + CTP  (cytosol)
   Genes: OCPOBL_24870
   KEGG R00570; MetaNetX MNXR101936

6. ATP:IDP phosphotransferase, EC 2.7.4.6
   ATP + IDP <-> ADP + ITP  (cytosol)
   Genes: OCPOBL_24870
   KEGG R00722; MetaNetX MNXR101941

7. ATP:dTDP phosphotransferase, EC 2.7.4.6
   ATP + dTDP <-> ADP + TTP  (cytosol)
   Genes: OCPOBL_24870
   KEGG R02093; MetaNetX MNXR101937

8. 5,10-Methylenetetrahydrofolate:dUMP C-methyltransferase, EC 2.1.1.45
   5-10-Methylenetetrahydrofolate + dUMP -> dTMP + Dihydrofolate  (cytosol)
   Genes: OCPOBL_25655
   KEGG R02101; MetaNetX MNXR104889

9. TMDSf, EC 2.1.1.45
   5-10-Methylenetetrahydrofolate + dUMP + FMNH2 <-> H+ + FMN + Tetrahydrofolate + dTMP  (cytosol)
   Genes: OCPOBL_25655

10. ATP:dIDP phosphotransferase, EC 2.7.4.6
   ATP + dIDP <-> ADP + dITP  (cytosol)
   Genes: OCPOBL_24870
   KEGG R03530; MetaNetX MNXR101934

11. ATP:dADP phosphotransferase, EC 2.7.4.6
   ATP + dADP <-> ADP + dATP  (cytosol)
   Genes: OCPOBL_24870
   KEGG R01137; MetaNetX MNXR101940

12. ATP:dGDP phosphotransferase, EC 2.7.4.6
   ATP + dGDP <-> ADP + dGTP  (cytosol)
   Genes: OCPOBL_24870
   KEGG R01857; MetaNetX MNXR96118

13. ATP:dCDP phosphotransferase, EC 2.7.4.6
   ATP + dCDP <-> ADP + dCTP  (cytosol)
   Genes: OCPOBL_24870
   KEGG R02326; MetaNetX MNXR101939

14. ATP:dUDP phosphotransferase, EC 2.7.4.6
   ATP + dUDP <-> ADP + dUTP  (cytosol)
   Genes: OCPOBL_24870
   KEGG R02331; MetaNetX MNXR101938

15. 2'-Deoxyadenosine 5'-diphosphate:oxidized-thioredoxin 2'-oxidoreductase, EC 1.17.4.1
   ADP + trdrd -> H2O + dADP + trdox  (cytosol)
   Genes: OCPOBL_02510 and OCPOBL_02515
   KEGG R02017; MetaNetX MNXR104060

16. 2'-Deoxyribonucleoside diphosphate:oxidized-thioredoxin 2'-oxidoreductase, EC 1.17.4.1
   H2O + trdox + 2'-Deoxyribonucleoside diphosphate <-> trdrd + Ribonucleoside diphosphate  (cytosol)
   Genes: OCPOBL_02510 and OCPOBL_02515
   KEGG R04294; MetaNetX MNXR108790

17. 2'-Deoxyguanosine 5'-diphosphate:oxidized-thioredoxin 2'-oxidoreductase, EC 1.17.4.1
   GDP + trdrd -> H2O + dGDP + trdox  (cytosol)
   Genes: OCPOBL_02510 and OCPOBL_02515
   KEGG R02019; MetaNetX MNXR104062

18. 2'-Deoxyuridine 5'-diphosphate:oxidized-thioredoxin 2'-oxidoreductase, EC 1.17.4.1
   UDP + trdrd -> H2O + dUDP + trdox  (cytosol)
   Genes: OCPOBL_02510 and OCPOBL_02515
   KEGG R02018; MetaNetX MNXR104066

19. 2'-Deoxycytidine diphosphate:oxidized-thioredoxin 2'-oxidoreductase, EC 1.17.4.1
   CDP + trdrd -> H2O + dCDP + trdox  (cytosol)
   Genes: OCPOBL_02510 and OCPOBL_02515
   KEGG R02024; MetaNetX MNXR104064

Genes: OCPOBL_24870, OCPOBL_25655, OCPOBL_02510, OCPOBL_02515

Subsystem: pyrimidine deoxyribonucleotides biosynthesis from CTP